ecCGL1 (tibbdc/ecCGL1): Histidine metabolism
Organism: Corynebacterium glutamicum ATCC 13032
9 reactions and 10 genes.
The model file names no subsystems; reactions are grouped by the subsystem or pathway that their identifiers have in BiGG, VMH, KEGG or MetaCyc, so a group may be only a fragment of its pathway.

1. histidinol-phosphatase (HISTP), EC 3.1.3.15
   H2O + L-Histidinol phosphate → L-Histidinol + Phosphate  (cytosol)
   Genes: Cgl0799

2. histidinol dehydrogenase (HISTD), EC 1.1.1.23
   H2O + L-Histidinol + 2 NAD+ → 3 H+ + L-Histidine + 2 NADH  (cytosol)
   Genes: Cgl2102

3. phosphoribosylpyrophosphate synthetase (PRPPS), EC 2.7.6.1
   ATP + alpha-D-Ribose 5-phosphate → AMP + H+ + 5-Phospho-alpha-D-ribose 1-diphosphate  (cytosol)
   Genes: Cgl0942

4. ATP phosphoribosyltransferase (ATPPRT), EC 2.4.2.17
   ATP + 5-Phospho-alpha-D-ribose 1-diphosphate → Diphosphate + 1-(5-Phosphoribosyl)-ATP  (cytosol)
   Genes: Cgl1504

5. phosphoribosyl-ATP pyrophosphatase (PRATPP), EC 3.6.1.31
   H2O + 1-(5-Phosphoribosyl)-ATP → H+ + Diphosphate + 1-(5-Phosphoribosyl)-AMP  (cytosol)
   Genes: Cgl1505

6. phosphoribosyl-AMP cyclohydrolase (PRAMPC), EC 3.5.4.19
   H2O + 1-(5-Phosphoribosyl)-AMP → 1-(5-Phosphoribosyl)-5-[(5-phosphoribosylamino)methylideneamino]imidazole-4-carboxamide  (cytosol)
   Genes: Cgl2093

7. 1-(5-phosphoribosyl)-5-[(5-phosphoribosylamino)methylideneamino)imidazole-4-carboxamide isomerase (PRMICI), EC 5.3.1.16
   1-(5-Phosphoribosyl)-5-[(5-phosphoribosylamino)methylideneamino]imidazole-4-carboxamide → 5-[(5-phospho-1-deoxyribulos-1-ylamino)methylideneamino]-1-(5-phosphoribosyl)imidazole-4-carboxamide  (cytosol)
   Genes: Cgl2096

8. Imidazole-glycerol-3-phosphate synthase (IG3PS), EC 2.4.2.-, 4.1.3.-, 4.3.2.
   L-Glutamine + 5-[(5-phospho-1-deoxyribulos-1-ylamino)methylideneamino]-1-(5-phosphoribosyl)imidazole-4-carboxamide → 5-Amino-1-(5-Phospho-D-ribosyl)imidazole-4-carboxamide + D-erythro-1-(Imidazol-4-yl)glycerol 3-phosphate + L-Glutamate + H+  (cytosol)
   Genes: Cgl2094 and Cgl2097

9. imidazoleglycerol-phosphate dehydratase (IGPDH), EC 4.2.1.19
   D-erythro-1-(Imidazol-4-yl)glycerol 3-phosphate → H2O + 3-(Imidazol-4-yl)-2-oxopropyl phosphate  (cytosol)
   Genes: Cgl2100

Genes: Cgl1504, Cgl2102, Cgl0799, Cgl2094, Cgl2097, Cgl2100, Cgl2093, Cgl1505, Cgl2096, Cgl0942